A KEGG organism pathway
Organism: Microbacterium oxydans (Prokaryotes > Bacteria > Actinomycetota > Microbacterium)
The steps and any description are KEGG's general ones. This genome's genes are matched to them by orthology.

Reaction sequence 1
1) D-Fructose 6-phosphate => D-Glucosamine 6-phosphate. L-Glutamine + D-Fructose 6-phosphate <=> L-Glutamate + D-Glucosamine 6-phosphate (R00768, EC 2.6.1.16). Catalysed by glutamine---fructose-6-phosphate transaminase (isomerizing): glmS_2 (CVS54_00964).
2) D-Glucosamine 6-phosphate => alpha-D-Glucosamine 1-phosphate. alpha-D-Glucosamine 1-phosphate <=> D-Glucosamine 6-phosphate (R02060, EC 5.4.2.10). Catalysed by phosphoglucosamine mutase: glmM (CVS54_00960).
3) alpha-D-Glucosamine 1-phosphate => N-Acetyl-alpha-D-glucosamine 1-phosphate. Acetyl-CoA + alpha-D-Glucosamine 1-phosphate <=> CoA + N-Acetyl-alpha-D-glucosamine 1-phosphate (R05332, EC 2.3.1.157). Catalysed by bifunctional UDP-N-acetylglucosamine pyrophosphorylase / glucosamine-1-phosphate N-acetyltransferase: glmU_1 (CVS54_01186).
4) N-Acetyl-alpha-D-glucosamine 1-phosphate => UDP-N-acetyl-alpha-D-glucosamine. UTP + N-Acetyl-alpha-D-glucosamine 1-phosphate <=> Diphosphate + UDP-N-acetyl-alpha-D-glucosamine (R00416, EC 2.7.7.23). Catalysed by bifunctional UDP-N-acetylglucosamine pyrophosphorylase / glucosamine-1-phosphate N-acetyltransferase: glmU_1.
5) UDP-N-acetyl-alpha-D-glucosamine => UDP-N-acetyl-3-(1-carboxyvinyl)-D-glucosamine. Phosphoenolpyruvate + UDP-N-acetyl-alpha-D-glucosamine <=> UDP-N-acetyl-3-(1-carboxyvinyl)-D-glucosamine + Orthophosphate (R00660, EC 2.5.1.7). Catalysed by UDP-N-acetylglucosamine 1-carboxyvinyltransferase: murAA (CVS54_02049).
6) UDP-N-acetyl-3-(1-carboxyvinyl)-D-glucosamine => UDP-N-acetylmuramate. UDP-N-acetylmuramate + NAD+ <=> UDP-N-acetyl-3-(1-carboxyvinyl)-D-glucosamine + NADH + H+ (R03191, EC 1.3.1.98). Catalysed by UDP-N-acetylmuramate dehydrogenase: murB (CVS54_02970). Alternatively: UDP-N-acetylmuramate + NADP+ <=> UDP-N-acetyl-3-(1-carboxyvinyl)-D-glucosamine + NADPH + H+ (R03192, EC 1.3.1.98). Catalysed by UDP-N-acetylmuramate dehydrogenase: murB.

Reaction sequence 2
1) alpha-D-Glucose => alpha-D-Glucose 6-phosphate. ATP + alpha-D-Glucose <=> ADP + alpha-D-Glucose 6-phosphate (R01786, EC 2.7.1.2). Catalysed by glucokinase: nagK (CVS54_03432); glucokinase: glkA_1 (CVS54_00139), nanK (CVS54_01090), glkA_2 (CVS54_02092), mak (CVS54_03639). Alternatively: Polyphosphate + alpha-D-Glucose <=> Polyphosphate + alpha-D-Glucose 6-phosphate (R02189, EC 2.7.1.63). Catalysed by polyphosphate glucokinase: ppgK (CVS54_01751).
2) alpha-D-Glucose 6-phosphate => D-Glucose 1-phosphate. D-Glucose 1-phosphate <=> alpha-D-Glucose 6-phosphate (R00959, EC 5.4.2.2). Catalysed by phosphoglucomutase: pgm (CVS54_03253).
3) D-Glucose 1-phosphate => UDP-glucose. UTP + D-Glucose 1-phosphate <=> Diphosphate + UDP-glucose (R00289, EC 2.7.7.9). Catalysed by UTP--glucose-1-phosphate uridylyltransferase: gtaB (CVS54_02746).

Reaction sequence 3
1) D-Glucose 1-phosphate => dTDP-glucose. dTTP + D-Glucose 1-phosphate <=> Diphosphate + dTDP-glucose (R02328, EC 2.7.7.24). Catalysed by glucose-1-phosphate thymidylyltransferase: rmlA_1 (CVS54_02374), rmlA_2 (CVS54_02404).
2) dTDP-glucose => dTDP-4-oxo-6-deoxy-D-glucose. dTDP-glucose <=> dTDP-4-oxo-6-deoxy-D-glucose + H2O (R06513, EC 4.2.1.46). Catalysed by dTDP-glucose 4,6-dehydratase: rmlB_1 (CVS54_02375), rmlB_2 (CVS54_02405).
3) dTDP-4-oxo-6-deoxy-D-glucose <=> dTDP-4-dehydro-beta-L-rhamnose (R06514, EC 5.1.3.13). Catalysed by dTDP-4-dehydrorhamnose 3,5-epimerase/reductase: rfbC_1 (CVS54_02376), rfbC_2 (CVS54_02406).
4) dTDP-4-dehydro-beta-L-rhamnose => dTDP-L-rhamnose. dTDP-L-rhamnose + NADP+ <=> dTDP-4-dehydro-beta-L-rhamnose + NADPH + H+ (R02777, EC 1.1.1.133). Catalysed by dTDP-4-dehydrorhamnose 3,5-epimerase/reductase: rfbC_1, rfbC_2.

Reaction sequence 4
1) D-Fructose 6-phosphate <=> D-Mannose 6-phosphate. D-Mannose 6-phosphate <=> D-Fructose 6-phosphate (R00772, EC 5.3.1.8). Catalysed by mannose-6-phosphate isomerase: manA (CVS54_02349).
2) D-Mannose 6-phosphate <=> D-Mannose 1-phosphate (R01818, EC 5.4.2.8). Catalysed by phosphomannomutase: CVS54_01251.
3) D-Mannose 1-phosphate => GDP-mannose. GTP + D-Mannose 1-phosphate <=> Diphosphate + GDP-mannose (R00885, EC 2.7.7.13). Catalysed by mannose-1-phosphate guanylyltransferase: rfbM (CVS54_01231).

Reaction sequence 5
1) alpha-D-Galactose => alpha-D-Galactose 1-phosphate. ATP + alpha-D-Galactose <=> ADP + alpha-D-Galactose 1-phosphate (R01092, EC 2.7.1.6). Catalysed by galactokinase: galK (CVS54_03261).
2) alpha-D-Galactose 1-phosphate => UDP-alpha-D-galactose. UDP-glucose + alpha-D-Galactose 1-phosphate <=> D-Glucose 1-phosphate + UDP-alpha-D-galactose (R00955, EC 2.7.7.12). Catalysed by UDPglucose--hexose-1-phosphate uridylyltransferase: galT (CVS54_03260).

Reaction sequence 6
1) UDP-glucose <=> UDP-alpha-D-galactose (R00291, EC 5.1.3.2). Catalysed by UDP-glucose 4-epimerase: galE_1 (CVS54_02352), fcf1_1 (CVS54_02370), fcf1_2 (CVS54_02400), galE_2 (CVS54_03262).
2) UDP-alpha-D-galactose <=> UDP-alpha-D-galactofuranose (R00505, EC 5.4.99.9). Catalysed by UDP-galactopyranose mutase: glf_1 (CVS54_02365), glf_2 (CVS54_02394).

Further reactions
* UDP-N-acetyl-alpha-D-glucosamine => UDP-2-acetamido-2,6-dideoxy-beta-L-arabino-hexos-4-ulose. UDP-N-acetyl-alpha-D-glucosamine <=> UDP-2-acetamido-2,6-dideoxy-beta-L-arabino-hexos-4-ulose + H2O (R09697, EC 4.2.1.115). Catalysed by UDP-N-acetylglucosamine 4,6-dehydratase: pseB (CVS54_02360).
* N-Acetyl-D-mannosamine 6-phosphate => N-Acetylneuraminate 9-phosphate. N-Acetylneuraminate 9-phosphate + Orthophosphate <=> N-Acetyl-D-mannosamine 6-phosphate + Phosphoenolpyruvate + H2O (R04435, EC 2.5.1.56). Catalysed by N-acetylneuraminate synthase: legI (CVS54_03075).
* D-glycero-beta-D-manno-Heptose 7-phosphate => D-glycero-beta-D-manno-Heptose 1,7-bisphosphate. ATP + D-glycero-beta-D-manno-Heptose 7-phosphate <=> ADP + D-glycero-beta-D-manno-Heptose 1,7-bisphosphate (R05646, EC 2.7.1.167). Catalysed by D-beta-D-heptose 7-phosphate kinase / D-beta-D-heptose 1-phosphate adenosyltransferase: hldE (CVS54_00376).
* D-glycero-beta-D-manno-Heptose 1-phosphate => ADP-D-glycero-beta-D-manno-heptose. ATP + D-glycero-beta-D-manno-Heptose 1-phosphate <=> Diphosphate + ADP-D-glycero-beta-D-manno-heptose (R05644, EC 2.7.7.70). Catalysed by D-beta-D-heptose 7-phosphate kinase / D-beta-D-heptose 1-phosphate adenosyltransferase: hldE.
* UDP-N-acetyl-alpha-D-glucosamine => UDP-N-acetyl-2-amino-2-deoxy-D-glucuronate. UDP-N-acetyl-alpha-D-glucosamine + 2 NAD+ + H2O <=> UDP-N-acetyl-2-amino-2-deoxy-D-glucuronate + 2 NADH + 2 H+ (R00421, EC 1.1.1.136). Catalysed by UDP-N-acetyl-D-glucosamine dehydrogenase: wbpA (CVS54_03015).
* 1,6-Anhydro-N-acetyl-beta-muramate => N-Acetylmuramic acid 6-phosphate. ATP + 1,6-Anhydro-N-acetyl-beta-muramate + H2O <=> ADP + N-Acetylmuramic acid 6-phosphate (R12755, EC 2.7.1.170). Catalysed by anhydro-N-acetylmuramic acid kinase: anmK (CVS54_03423).
* N-Acetyl-D-mannosamine => N-Acetylneuraminate. N-Acetylneuraminate + Orthophosphate <=> N-Acetyl-D-mannosamine + Phosphoenolpyruvate + H2O (R01804, EC 2.5.1.56). Catalysed by N-acetylneuraminate synthase: legI.
* UDP-glucose => UDP-glucuronate. UDP-glucose + H2O + 2 NAD+ <=> UDP-glucuronate + 2 NADH + 2 H+ (R00286, EC 1.1.1.22). Catalysed by UDPglucose 6-dehydrogenase: tuaD (CVS54_02149).
* UDP-N-acetyl-alpha-D-glucosamine <=> UDP-N-acetyl-D-mannosamine (R00420, EC 5.1.3.14). Catalysed by UDP-N-acetylglucosamine 2-epimerase (non-hydrolysing): wbpI (CVS54_00196).
* D-Glucose 1-phosphate => ADP-glucose. ATP + D-Glucose 1-phosphate <=> Diphosphate + ADP-glucose (R00948, EC 2.7.7.27). Catalysed by glucose-1-phosphate adenylyltransferase: glgC (CVS54_01712).
* alpha-D-Glucose 6-phosphate <=> D-Fructose 6-phosphate (R13199, EC 5.3.1.9). Catalysed by glucose-6-phosphate isomerase: pgi (CVS54_01682).
* UDP-L-arabinose <=> UDP-L-arabinofuranose (R09009, EC 5.4.99.9). Catalysed by UDP-galactopyranose mutase: glf_1, glf_2.
* D-Fructose => D-Fructose 6-phosphate. ATP + D-Fructose <=> ADP + D-Fructose 6-phosphate (R00760, EC 2.7.1.4). Catalysed by fructokinase: frlD (CVS54_00928).

The pathway described above: Biosynthesis of nucleotide sugars - Microbacterium oxydans
KEGG pathway moy01250
Class: Pathway map

Modules complete in this genome
* UDP-Glc biosynthesis, Glc => UDP-Glc (M00549)
* UDP-Gal biosynthesis, Gal => UDP-Gal (M00554)
* dTDP-L-Rha biosynthesis, Glc-1P => dTDP-L-Rha (M00793)
* UDP-GlcNAc biosynthesis, prokaryotes, Fru-6P => UDP-GlcNAc (M00909)
* UDP-MurNAc biosynthesis, Fru-6P => UDP-MurNAc (M00995)
* UDP-Galf biosynthesis, UDP-Glc => UDP-Galf (M01004)
* GDP-Man biosynthesis, Fru-6P => GDP-Man (M01000)
